One subsystem of SvH1_transposed_filled_constrained (YahyaFarooqi/AntiGEM), a genome-scale metabolic model of Bacillus subtilis subsp. subtilis str. 168: 28 reactions and 21 genes.
The model file names no subsystems; reactions are grouped by the subsystem or pathway that their identifiers have in BiGG, VMH, KEGG or MetaCyc, so a group may be only a fragment of its pathway.

1. 3 hydroxyacyl CoA dehydrogenase  acetoacetyl CoA, EC 1.1.1.35
   Acetoacetyl-CoA + H+ + Nicotinamide adenine dinucleotide - reduced -> S 3 Hydroxybutyryl CoA + Nicotinamide adenine dinucleotide  (cytosol)
   Genes: fadN or mmgB

2. 3 hydroxyacyl CoA dehydratase  3 hydroxybutanoyl CoA, EC 4.2.1.150, 4.2.1.17, 4.2.1.55
   S 3 Hydroxybutyryl CoA -> Crotonoyl-CoA + H2O  (cytosol)
   Genes: ldeF or fadB

3. Enoyl CoA hydratase  bacterial, EC 4.2.1.17
   S 3 Hydroxyisobutyryl CoA -> 2-Methylprop-2-enoyl-CoA + H2O + H+  (cytosol)
   Genes: ldeF or fadB

4. 3 hydroxyacyl CoA dehydratase  3 hydroxydodecanoyl CoA, EC 4.2.1.17, 4.2.1.74
   (S)-3-Hydroxydodecanoyl-CoA -> H2O + Trans Dodec 2 enoyl CoA  (cytosol)
   Genes: fadB or ldeF

5. Acyl CoA dehydrogenase  dodecanoyl CoA
   H+ + Nicotinamide adenine dinucleotide - reduced + Trans Dodec 2 enoyl CoA -> Dodecanoyl CoA n C120CoA + Nicotinamide adenine dinucleotide  (cytosol)
   Genes: mmgC or acdA

6. Acetyl CoA C acyltransferase  dodecanoyl CoA
   Acetyl-CoA + Dodecanoyl CoA n C120CoA -> 3-Oxotetradecanoyl-CoA + Coenzyme A  (cytosol)
   Genes: fadA

7. Fatty acid  CoA ligase  Iso C140
   ATP + Coenzyme A + Fatty acid (Iso-C14:0) -> AMP + Iso C140 CoA + Diphosphate  (cytosol)
   Genes: ldeI or yhfT or lcfA or lcfB

8. 1 acylglycerol 3 phosphate O acyltransferase
   0.01 1 Acyl sn glycerol 3 phsophate + 0.07 Iso C170 CoA + 0.17 Anteiso C170 CoA + 0.01 Iso C140 CoA + 0.2 Iso C150 CoA + 0.34 Anteiso C150 CoA + 0.05 Iso C160 CoA + 0.1 Palmitoyl-CoA (n-C16:0CoA) + 0.03 Stearyl CoA n C180CoA + 0.03 Tetradecanoyl-CoA (n-C14:0CoA) -> 0.01 1 2 diacyl sn glycerol 3 phosphate + Coenzyme A  (cytosol)
   Genes: plsC

9. Phosphatidic acid phosphatase
   0.01 1 2 diacyl sn glycerol 3 phosphate + H2O -> 0.01 1 2 diacylglycerol + Phosphate  (cytosol)

10. UDP glucosyltransferase  monoglucosyl
   0.01 1 2 diacylglycerol + UDPglucose -> H+ + 0.01 Monoglucosyl 1 2 diacylglycerol + UDP  (cytosol)
   Genes: ugtP

11. UDP glucosyltransferase  triglucosyl
   0.01 1 2 diacylglycerol + 3 UDPglucose -> 3 H+ + 0.01 Triglucosyl 1 2 diacylglycerol + 3 UDP  (cytosol)
   Genes: ugtP

12. UDP glucosyltransferase  diglucosyl
   0.01 1 2 diacylglycerol + 2 UDPglucose -> 0.01 Diglucosyl 1 2 diacylglycerol + 2 H+ + 2 UDP  (cytosol)
   Genes: ugtP

13. Phosphatidate cytidylyltransferase
   0.01 1 2 diacyl sn glycerol 3 phosphate + CTP + H+ -> 0.01 CDPdiacylglycerol B subtilis + Diphosphate  (cytosol)
   Genes: cdsA

14. CDPdiacylglycerolsn glycerol 3 phosphate 3 phosphatidyltransferase
   0.01 CDPdiacylglycerol B subtilis + Glycerol 3-phosphate -> CMP + H+ + 0.01 Phosphatidylglycerophosphate B subtilis  (cytosol)
   Genes: pgsA

15. Phosphatidylglycerophosphate phosphohydrolase
   H2O + 0.01 Phosphatidylglycerophosphate B subtilis -> 0.01 Phosphatidylglycerol B subtils + Phosphate  (cytosol)

16. Cardiolipin synthase
   0.02 Phosphatidylglycerol B subtils -> 0.01 Cardiolipin B subtilis + Glycerol  (cytosol)
   Genes: clsB or clsC or clsA

17. Lysylphosphatidylglycerol synthesis
   ATP + L-Lysine + 0.01 Phosphatidylglycerol B subtils -> AMP + H+ + 0.01 Lysylphophatidylglycerol + Diphosphate  (cytosol)
   Genes: BG12900

18. CDPdiacylglycerol serine O phosphatidyltransferase
   0.01 CDPdiacylglycerol B subtilis + L-Serine -> CMP + H+ + 0.01 Phosphatidylserine B subtilis  (cytosol)
   Genes: pssA

19. Phosphatidylserine decarboxylase
   0.01 Phosphatidylserine B subtilis -> CO2 + 0.01 Phosphatidylethanolamine B subtilis  (cytosol)
   Genes: psd

20. Glycerol 3 phosphate O acyltransferase
   0.07 Iso C170 CoA + 0.17 Anteiso C170 CoA + 0.01 Iso C140 CoA + 0.2 Iso C150 CoA + 0.34 Anteiso C150 CoA + 0.05 Iso C160 CoA + Glycerol 3-phosphate + 0.1 Palmitoyl-CoA (n-C16:0CoA) + 0.03 Stearyl CoA n C180CoA + 0.03 Tetradecanoyl-CoA (n-C14:0CoA) -> 0.01 1 Acyl sn glycerol 3 phsophate + Coenzyme A  (cytosol)

21. Fatty acid  CoA ligase  Iso C150
   ATP + Coenzyme A + Fatty acid (Iso-C15:0) -> AMP + Iso C150 CoA + Diphosphate  (cytosol)
   Genes: yhfT or ldeI or lcfA or lcfB

22. Acyl CoA dehydrogenase  decanoyl CoA, EC 1.3.99.3
   Trans-Dec-2-enoyl-CoA + H+ + Nicotinamide adenine dinucleotide - reduced -> Decanoyl CoA + Nicotinamide adenine dinucleotide  (cytosol)
   Genes: acdA or mmgC

23. Acetyl CoA C acyltransferase  decanoyl CoA, EC 2.3.1.16
   Acetyl-CoA + Decanoyl CoA -> 3-Oxododecanoyl-CoA + Coenzyme A  (cytosol)
   Genes: fadA

24. Acyl-CoA dehydrogenase (hexadecanoyl-CoA)
   H+ + Trans-Hexadec-2-enoyl-CoA + Nicotinamide adenine dinucleotide - reduced -> Nicotinamide adenine dinucleotide + Palmitoyl-CoA (n-C16:0CoA)  (cytosol)
   Genes: mmgC or acdA

25. Fatty acid  CoA ligase  Iso C170
   ATP + Coenzyme A + Fatty acid (Iso-C17:0) -> AMP + Iso C170 CoA + Diphosphate  (cytosol)
   Genes: yhfT or ldeI or lcfB or lcfA

26. Fatty acid  CoA ligase  anteiso C170
   ATP + Coenzyme A + Fatty acid (Anteiso-C17:0) -> AMP + Anteiso C170 CoA + Diphosphate  (cytosol)
   Genes: lcfA or lcfB or yhfT or ldeI

27. Fatty acid  CoA ligase  anteiso C150
   ATP + Coenzyme A + Fatty acid (Anteiso-C15:0) -> AMP + Anteiso C150 CoA + Diphosphate  (cytosol)
   Genes: lcfA or ldeI or yhfT or lcfB

28. Fatty acid  CoA ligase  Iso C160
   ATP + Coenzyme A + Fatty acid (iso-C16:0) -> AMP + Iso C160 CoA + Diphosphate  (cytosol)
   Genes: lcfB or yhfT or ldeI or lcfA

Subsystem: Lipids